ornithinebiosynthesis in an organism or community that the file does not name
Subsystem of PlantCoreMetabolism v1.3.0 (cropsinsilico/tissue-specific-FBA-models), a genome-scale metabolic model of an organism or community that the file does not name. It holds 3 reactions and 8 genes.

1. ACETYLGLUTKIN-RXN:Acetylglutamate kinase (ACETYLGLUTKIN_RXN_p), EC 2.7.2.8
   0.1 H+ + ACETYL-GLU + 0.1 aATP + 0.9 ATP -> N-ACETYL-GLUTAMYL-P + 0.2 aADP + 0.8 ADP  (plastid)
   Genes: Glyma.06G074900 or Glyma.04G073800

2. N-ACETYLGLUTPREDUCT-RXN:N-acetyl-γ-glutamyl-phosphate reductase (N_ACETYLGLUTPREDUCT_RXN_p), EC 1.2.1.38
   H+ + N-ACETYL-GLUTAMYL-P + NADPH -> CPD-469 + Pi + NADP  (plastid)
   Genes: Glyma.20G009400 or Glyma.08G079000 or Glyma.07G179700 or Glyma.09G127500

3. ACETYLORNTRANSAM-RXN:Acetylornithine aminotransferase (ACETYLORNTRANSAM_RXN_p), EC 2.6.1.11
   L-Glutamate + CPD-469 -> N-ALPHA-ACETYLORNITHINE + 2-KETOGLUTARATE  (plastid)
   Genes: Glyma.10G255400 or Glyma.07G118300